cholesterol degradation to androstenedione III (anaerobic) in Nostoc punctiforme
Subsystem of Nostoc-punctiforme (paromita98/RECONSTRUCTION-OF-GENOME-SCALE-METABOLIC-MODEL), a genome-scale metabolic model of Nostoc punctiforme. It holds 18 reactions and 1 gene.

1. 3beta-Hydroxyandrost-5-en-17-one:NAD+ 3-oxidoreductase/delta5-delta-4 isomerase (rxn01337_c0), EC 5.3.3.1
   NAD + DHA ⇌ H+ + NADH + Androstenedione  (cytosol)
   Genes: NC_010628_1_8072991_8071549
   KEGG R01837; MetaNetX MNXR107198

2. 3beta-Hydroxyandrost-5-en-17-one:NADP+ 3-oxidoreductase (rxn01339_c0), EC 5.3.3.1
   NADP + DHA ⇌ H+ + NADPH + Androstenedione  (cytosol)
   Genes: NC_010628_1_8072991_8071549

3. Pregnenolone:NAD+ 3-oxidoreductase (rxn01586_c0), EC 5.3.3.1
   NAD + Pregnenolone ⇌ H+ + NADH + Progesterone  (cytosol)
   Genes: NC_010628_1_8072991_8071549
   KEGG R02216; MetaNetX MNXR107382

4. Pregnenolone:NADP+ 3-oxidoreductase (rxn01587_c0), EC 5.3.3.1
   NADP + Pregnenolone ⇌ H+ + NADPH + Progesterone  (cytosol)
   Genes: NC_010628_1_8072991_8071549

5. Testosterone delta5-delat4-isomerase (rxn01809_c0), EC 5.3.3.1
   H+ + NADH + Testosterone ⇌ NAD + Androstenediol  (cytosol)
   Genes: NC_010628_1_8072991_8071549
   KEGG R02499; MetaNetX MNXR107545

6. Testosterone delta5-delat4-isomerase (rxn01810_c0), EC 5.3.3.1
   H+ + NADPH + Testosterone ⇌ NADP + Androstenediol  (cytosol)
   Genes: NC_010628_1_8072991_8071549

7. 3-Oxo-delta5-steroid delta5-delat4-isomerase (rxn01914_c0), EC 5.3.3.1
   3-Oxo-delta5-steroid ⇌ 3-Oxo-delta4-steroid  (cytosol)
   Genes: NC_010628_1_8072991_8071549
   KEGG R02644; MetaNetX MNXR107639

8. Cortisol delta5-delat4-isomerase (rxn02038_c0), EC 5.3.3.1
   H+ + NADH + Cortisol ⇌ NAD + 11beta,17alpha,21-Trihydroxypregnenolone  (cytosol)
   Genes: NC_010628_1_8072991_8071549
   KEGG R02840; MetaNetX MNXR107768

9. Cortisol delta5-delat4-isomerase (rxn02040_c0), EC 5.3.3.1
   H+ + NADPH + Cortisol ⇌ NADP + 11beta,17alpha,21-Trihydroxypregnenolone  (cytosol)
   Genes: NC_010628_1_8072991_8071549

10. 17alpha-Hydroxypregnenolone:NAD+ 3-oxidoreductase (rxn02385_c0), EC 5.3.3.1
   NAD + 17alpha-Hydroxypregnenolone ⇌ H+ + NADH + 17alpha-Hydroxyprogesterone  (cytosol)
   Genes: NC_010628_1_8072991_8071549
   KEGG R03327; MetaNetX MNXR108096

11. 17alpha-Hydroxypregnenolone:NADP+ 3-oxidoreductase (rxn02386_c0), EC 5.3.3.1
   NADP + 17alpha-Hydroxypregnenolone ⇌ H+ + NADPH + 17alpha-Hydroxyprogesterone  (cytosol)
   Genes: NC_010628_1_8072991_8071549

12. 21-Hydroxypregnenolone:NAD+ 3-oxidoreductase (rxn02905_c0), EC 5.3.3.1
   NAD + 21-Hydroxypregnenolone ⇌ H+ + NADH + DOC  (cytosol)
   Genes: NC_010628_1_8072991_8071549
   KEGG R04163; MetaNetX MNXR108701

13. 21-Hydroxypregnenolone:NADP+ 3-oxidoreductase (rxn02906_c0), EC 5.3.3.1
   NADP + 21-Hydroxypregnenolone ⇌ H+ + NADPH + DOC  (cytosol)
   Genes: NC_010628_1_8072991_8071549

14. 16alpha-Hydroxyandrost-4-ene-3,17-dione delta5-delat4-isomerase (rxn03198_c0), EC 5.3.3.1
   H+ + NADH + 4-Androsten-16alpha-ol-3,17-dione ⇌ NAD + 16alpha-Hydroxydehydroepiandrosterone  (cytosol)
   Genes: NC_010628_1_8072991_8071549
   KEGG R04678; MetaNetX MNXR109040

15. 16alpha-Hydroxyandrost-4-ene-3,17-dione delta5-delat4-isomerase (rxn03199_c0), EC 5.3.3.1
   H+ + NADPH + 4-Androsten-16alpha-ol-3,17-dione ⇌ NADP + 16alpha-Hydroxydehydroepiandrosterone  (cytosol)
   Genes: NC_010628_1_8072991_8071549

16. 11-Deoxycortisol delta5-delat4-isomerase (rxn03317_c0), EC 5.3.3.1
   H+ + NADH + Cortodoxone ⇌ NAD + 17alpha,21-Dihydroxypregnenolone  (cytosol)
   Genes: NC_010628_1_8072991_8071549
   KEGG R04849; MetaNetX MNXR109163

17. 11-Deoxycortisol delta5-delat4-isomerase (rxn03319_c0), EC 5.3.3.1
   H+ + NADPH + Cortodoxone ⇌ NADP + 17alpha,21-Dihydroxypregnenolone  (cytosol)
   Genes: NC_010628_1_8072991_8071549

18. Delta5-3-ketosteroid isomerase (rxn07271_c0), EC 5.3.3.1
   Campesterol ⇌ Campest-4-en-3beta-ol  (cytosol)
   Genes: NC_010628_1_8072991_8071549
   MetaNetX MNXR111066